One subsystem of Path2Models BMID000000142682, a genome-scale metabolic model of Ruminococcus torques L2-14: 4 reactions and 2 genes.
The model assigns no subsystems; reactions are grouped by the KEGG pathway of their KEGG reaction, so a group may be only a fragment of its pathway. Arrows are two-way because the pipeline did not curate directions.

- glycerone phosphate <=> D-glyceraldehyde 3-phosphate in the intracellular. D-glyceraldehyde-3-phosphate aldose-ketose-isomerase (EC 5.3.1.1), encoded by RTO_17460.
- H2O + 1D-myo-inositol 3-phosphate(2-) <=> myo-inositol + phosphate in the intracellular. 1D-myo-Inositol 3-phosphate phosphohydrolase (EC 3.1.3.25), encoded by RTO_29960.
- H2O + 1D-myo-inositol 4-phosphate(2-) <=> myo-inositol + phosphate in the intracellular. 1D-myo-Inositol 4-phosphate phosphohydrolase (EC 3.1.3.25), encoded by RTO_29960.
- H2O + 1D-myo-inositol 1-phosphate(2-) <=> myo-inositol + phosphate in the intracellular. 1D-myo-Inositol 1-phosphate phosphohydrolase (EC 3.1.3.25), encoded by RTO_29960.

Subsystem: Inositol phosphate metabolism